C_beijerinckii_13821 (DriesClose/Validation-PaRMMoSaHN): icosapentaenoate biosynthesis II (6-desaturase, mammals)
Organism: an organism or community that the file does not name
33 reactions and 1 gene.

1. Butanoate:CoA ligase (AMP-forming), EC 6.2.1.3
   ATP + CoA + Butyrate => PPi + H+ + AMP + Butyryl-CoA  (cytosol)
   Genes: EGBHEG_01720
   KEGG R01176; MetaNetX MNXR106852

2. Palmitate:CoA ligase (AMP-forming), EC 6.2.1.3
   ATP + CoA + Palmitate => PPi + H+ + AMP + Palmitoyl-CoA  (cytosol)
   Genes: EGBHEG_01720
   KEGG R01280; MetaNetX MNXR99153

3. FACOAL140(ISO), EC 6.2.1.3
   ATP + CoA + fa1 => PPi + AMP + fa1coa  (cytosol)
   Genes: EGBHEG_01720

4. FACOAL150(anteiso), EC 6.2.1.3
   ATP + CoA + fa4 => PPi + AMP + fa4coa  (cytosol)
   Genes: EGBHEG_01720

5. FACOAL150(ISO), EC 6.2.1.3
   ATP + CoA + fa3 => PPi + AMP + fa3coa  (cytosol)
   Genes: EGBHEG_01720

6. FACOAL160(ISO), EC 6.2.1.3
   ATP + CoA + fa6 => PPi + AMP + fa6coa  (cytosol)
   Genes: EGBHEG_01720

7. FACOAL170(anteiso), EC 6.2.1.3
   ATP + CoA + fa12 => PPi + AMP + fa12coa  (cytosol)
   Genes: EGBHEG_01720

8. FACOAL170(ISO), EC 6.2.1.3
   ATP + CoA + fa11 => PPi + AMP + fa11coa  (cytosol)
   Genes: EGBHEG_01720

9. acyl-coenzyme A ligase, EC 6.2.1.3
   ATP + CoA + Myristic acid => PPi + H+ + AMP + Myristoyl-CoA  (cytosol)
   Genes: EGBHEG_01720

10. fatty-acid-CoA ligase (decanoate transport via vectoral Co-A coupling), EC 6.2.1.3
   ATP [cytosol] + CoA [cytosol] + H+ [extracellular space] + Decanoate [extracellular space] => PPi [cytosol] + 2 H+ [cytosol] + AMP [cytosol] + Decanoyl-CoA [cytosol]
   Genes: EGBHEG_01720

11. fatty-acid-CoA ligase (dodecanoate transport via vectoral Co-A coupling), EC 6.2.1.3
   ATP [cytosol] + CoA [cytosol] + H+ [extracellular space] + ddca [extracellular space] => PPi [cytosol] + 2 H+ [cytosol] + AMP [cytosol] + Lauroyl-CoA [cytosol]
   Genes: EGBHEG_01720

12. fatty-acid-CoA ligase (tetradecanoate transport via vectoral Co-A coupling), EC 6.2.1.3
   ATP [cytosol] + CoA [cytosol] + H+ [extracellular space] + Myristic acid [extracellular space] => PPi [cytosol] + 2 H+ [cytosol] + AMP [cytosol] + Myristoyl-CoA [cytosol]
   Genes: EGBHEG_01720

13. fatty-acid-CoA ligase (tetradecenoate transport via vectoral Co-A coupling), EC 6.2.1.3
   ATP [cytosol] + CoA [cytosol] + H+ [extracellular space] + tetradecenoate [extracellular space] => PPi [cytosol] + H+ [cytosol] + AMP [cytosol] + Tetradecenoyl-CoA [cytosol]
   Genes: EGBHEG_01720

14. fatty-acid-CoA ligase (hexadecanoate transport via vectoral Co-A coupling), EC 6.2.1.3
   ATP [cytosol] + CoA [cytosol] + H+ [extracellular space] + Palmitate [extracellular space] => PPi [cytosol] + 2 H+ [cytosol] + AMP [cytosol] + Palmitoyl-CoA [cytosol]
   Genes: EGBHEG_01720

15. fatty-acid-CoA ligase (hexadecenoate transport via vectoral Co-A coupling), EC 6.2.1.3
   ATP [cytosol] + CoA [cytosol] + H+ [extracellular space] + hexadecenoate [extracellular space] => PPi [cytosol] + H+ [cytosol] + AMP [cytosol] + Hexadecenoyl-CoA [cytosol]
   Genes: EGBHEG_01720

16. fatty-acid-CoA ligase (octadecanoate transport via vectoral Co-A coupling), EC 6.2.1.3
   ATP [cytosol] + CoA [cytosol] + H+ [extracellular space] + ocdca [extracellular space] => PPi [cytosol] + 2 H+ [cytosol] + AMP [cytosol] + strcoa [cytosol]
   Genes: EGBHEG_01720

17. fatty-acid-CoA ligase (octadecenoate transport via vectoral Co-A coupling), EC 6.2.1.3
   ATP [cytosol] + CoA [cytosol] + H+ [extracellular space] + octadecenoate [extracellular space] => PPi [cytosol] + H+ [cytosol] + AMP [cytosol] + Octadecenoyl-CoA [cytosol]
   Genes: EGBHEG_01720

18. fatty-acid-CoA ligase (hexanoate transport via vectoral Co-A coupling), EC 6.2.1.3
   ATP [cytosol] + CoA [cytosol] + H+ [extracellular space] + Hexanoate [extracellular space] => PPi [cytosol] + 2 H+ [cytosol] + AMP [cytosol] + Hexanoyl-CoA [cytosol]
   Genes: EGBHEG_01720

19. fatty-acid-CoA ligase (octanoate transport via vectoral Co-A coupling), EC 6.2.1.3
   ATP [cytosol] + CoA [cytosol] + H+ [extracellular space] + octanoate [extracellular space] => PPi [cytosol] + 2 H+ [cytosol] + AMP [cytosol] + Octanoyl-CoA [cytosol]
   Genes: EGBHEG_01720

20. octanoyl-CoA ligase, EC 6.2.1.3
   ATP + CoA + octanoate => PPi + H+ + AMP + Octanoyl-CoA  (cytosol)
   Genes: EGBHEG_01720
   MetaNetX MNXR99205

21. fatty-acid--CoA ligase (octadecynoate), EC 6.2.1.3
   ATP + CoA + octadecynoate => PPi + AMP + Octadecynoyl-CoA  (cytosol)
   Genes: EGBHEG_01720

22. acyl-coenzyme A ligase, EC 6.2.1.3
   ATP + CoA + ocdca => PPi + H+ + AMP + strcoa  (cytosol)
   Genes: EGBHEG_01720
   MetaNetX MNXR99164

23. acyl-coenzyme A ligase, EC 6.2.1.3
   ATP + CoA + ddca => PPi + H+ + AMP + Lauroyl-CoA  (cytosol)
   Genes: EGBHEG_01720
   MetaNetX MNXR120051

24. fatty-acid--CoA ligase (decanoate), peroxisomal, EC 6.2.1.3
   ATP + CoA + Decanoate => PPi + H+ + AMP + Decanoyl-CoA  (cytosol)
   Genes: EGBHEG_01720
   MetaNetX MNXR118203

25. fatty-acid--CoA ligase (Iso-C16:1), EC 6.2.1.3
   ATP + CoA + Fatty acid (Iso-C16:1) <=> PPi + H+ + AMP + Iso-C16:1 CoA  (cytosol)
   Genes: EGBHEG_01720

26. fatty-acid--CoA ligase (anteiso-C17:1), EC 6.2.1.3
   ATP + CoA + Fatty acid (Anteiso-C17:1) <=> PPi + H+ + AMP + Anteiso-C17:1 CoA  (cytosol)
   Genes: EGBHEG_01720

27. fatty-acid--CoA ligase (Iso-C17:1), EC 6.2.1.3
   ATP + CoA + Fatty acid (Iso-C17:1) <=> PPi + H+ + AMP + Iso-C17:1 CoA  (cytosol)
   Genes: EGBHEG_01720

28. fatty-acid--CoA ligase (Iso-C14:0), EC 6.2.1.3
   ATP + CoA + fa1 => PPi + AMP + Iso-C14:0 CoA  (cytosol)
   Genes: EGBHEG_01720

29. fatty-acid--CoA ligase (anteiso-C15:0), EC 6.2.1.3
   ATP + CoA + fa4 => PPi + AMP + Anteiso-C15:0 CoA  (cytosol)
   Genes: EGBHEG_01720

30. fatty-acid--CoA ligase (Iso-C15:0), EC 6.2.1.3
   ATP + CoA + fa3 => PPi + AMP + Iso-C15:0 CoA  (cytosol)
   Genes: EGBHEG_01720

31. fatty-acid--CoA ligase (Iso-C16:0), EC 6.2.1.3
   ATP + CoA + fa6 => PPi + AMP + Iso-C16:0 CoA  (cytosol)
   Genes: EGBHEG_01720

32. fatty-acid--CoA ligase (Iso-C17:0), EC 6.2.1.3
   ATP + CoA + fa11 => PPi + AMP + Iso-C17:0 CoA  (cytosol)
   Genes: EGBHEG_01720

33. acyl coa transferase (c18:1(c9)), EC 6.2.1.3
   ATP + CoA + Oleate => PPi + H+ + AMP + cis-octadec-9-enoyl-coa  (cytosol)
   Genes: EGBHEG_01720
   MetaNetX MNXR122919